Pyrimidine metabolism in Prevotella shahii DSM 15611 JCM 12083
Subsystem of EMBL GEMs Prevotella shahii DSM 15611 JCM 12083, a genome-scale metabolic model of Prevotella shahii DSM 15611 JCM 12083. It holds 3 reactions and 2 genes.
The model file names no subsystems; reactions are grouped by the subsystem or pathway that their identifiers have in BiGG, VMH, KEGG or MetaCyc, so a group may be only a fragment of its pathway.

1. DCMP deaminase, EC 3.5.4.12
   DCMP + H+ + H2O ⇌ DUMP + Ammonium  (cytosol)
   Genes: QME03_RS01920 [WP_025815470_1]

2. ITP:cytidine 5'-phosphotransferase, EC 2.7.1.48
   Cytidine + ITP → CMP + H+ + IDP  (cytosol)
   Genes: WP_025816826.1

3. Uridine kinase (ITP:Uridine), EC 2.7.1.48
   ITP + Uridine → H+ + IDP + UMP  (cytosol)
   Genes: WP_025816826.1

Genes: QME03_RS01920, WP_025816826.1